A KEGG organism pathway
Organism: Alteromonas mediterranea UM7 (Prokaryotes > Bacteria > other Gammaproteobacteria > Alteromonas)
Derived from the reference map by orthology, which does not show that the pathway is active here.

[Reaction sequence 1]
1. Sulfate => Adenylyl sulfate. ATP + Sulfate <=> Diphosphate + Adenylyl sulfate (R00529, EC 2.7.7.4). Catalysed by sulfate adenylyltransferase subunit 1: I635_06570; sulfate adenylyltransferase subunit 2: I635_06585.
2. Adenylyl sulfate => 3'-Phosphoadenylyl sulfate. ATP + Adenylyl sulfate <=> ADP + 3'-Phosphoadenylyl sulfate (R00509, EC 2.7.1.25). Catalysed by adenylylsulfate kinase: I635_06580.
3. 3'-Phosphoadenylyl sulfate => Sulfite. Thioredoxin + 3'-Phosphoadenylyl sulfate <=> Thioredoxin disulfide + Sulfite + Adenosine 3',5'-bisphosphate (R02021, EC 1.8.4.8). Catalysed by phosphoadenosine phosphosulfate reductase: I635_16935.
4. Sulfite => Hydrogen sulfide. Hydrogen sulfide + 3 NADP+ + 3 H2O <=> Sulfite + 3 NADPH + 3 H+ (R00858, EC 1.8.1.2). Catalysed by sulfite reductase (NADPH) flavoprotein alpha-component: I635_16945; sulfite reductase (NADPH) hemoprotein beta-component: I635_16940.

[Further reactions]
- Hydrogen sulfide => L-Cysteine. O-Acetyl-L-serine + Hydrogen sulfide <=> L-Cysteine + Acetate (R00897, EC 2.5.1.47). Catalysed by cysteine synthase: I635_06265, I635_11335.

This pathway is Sulfur cycle - Alteromonas mediterranea UM7.
KEGG pathway amai01320
Class: Pathway map

[Modules complete in this genome]
- Cysteine biosynthesis, serine => cysteine (M00021)
- Assimilatory sulfate reduction, sulfate => H2S (M00176)
